One subsystem of Path2Models BMID000000140949, a genome-scale metabolic model of Anaerolinea thermophila (strain DSM 14523 / JCM 11388 / NBRC 100420 / UNI-1): 14 reactions and 18 genes.
The model assigns no subsystems; reactions are grouped by the KEGG pathway of their KEGG reaction, so a group may be only a fragment of its pathway. Arrows are two-way because the pipeline did not curate directions.

1. acetyl-CoA:acetoacetyl-CoA C-acetyltransferase (thioester-hydrolysing, carboxymethyl-forming), EC 2.3.3.10, 4.1.3.5
   H(+) + CoA + (3S)-3-hydroxy-3-methylglutaryl-CoA(5-) <=> acetoacetyl-CoA(4-) + H2O + acetyl-CoA(4-)  (intracellular)
   Genes: ANT_28810

2. Acetyl-CoA:acetyl-CoA C-acetyltransferase, EC 2.3.1.16, 2.3.1.9
   CoA + acetoacetyl-CoA(4-) <=> 2 acetyl-CoA(4-)  (intracellular)
   Genes: ANT_17310

3. (R)-Methylmalonyl-CoA CoA-carbonylmutase, EC 5.4.99.2
   succinyl-CoA(5-) <=> (R)-methylmalonyl-CoA(5-)  (intracellular)
   Genes: ANT_02690 or ANT_12670

4. Methylmalonyl-CoA epimerase, EC 5.1.99.1
   (R)-methylmalonyl-CoA(5-) <=> (S)-methylmalonyl-CoA(5-)  (intracellular)
   Genes: ANT_02700

5. L-Isoleucine:oxygen oxidoreductase (deaminating), EC 1.4.3.2
   H2O + L-isoleucine zwitterion + dioxygen <=> NH4(+) + hydrogen peroxide + (S)-3-methyl-2-oxovalerate  (intracellular)
   Genes: ANT_03350 or ANT_14540

6. L-Isoleucine:2-oxoglutarate aminotransferase, EC 2.6.1.42, 2.6.1.67
   2-oxoglutarate + L-isoleucine zwitterion <=> (S)-3-methyl-2-oxovalerate + L-glutamate  (intracellular)
   Genes: ANT_03350 or ANT_14540 or MetaCyc_GH0F_343_MONOMER

7. R07603, EC 1.2.4.4
   2 H(+) + (S)-3-methyl-2-oxovalerate + Thiamine diphosphate <=> CO(2) + 2-Methyl-1-hydroxybutyl-TPP  (intracellular)
   Genes: ANT_00050

8. R07604, EC 1.2.4.4
   H(+) + [Dihydrolipoyllysine-residue (2-methylpropanoyl)transferase] S-(2-methylbutanoyl)dihydrolipoyllysine + Thiamine diphosphate <=> 2-Methyl-1-hydroxybutyl-TPP + Enzyme N6-(lipoyl)lysine  (intracellular)
   Genes: ANT_00050

9. enzyme N6-(dihydrolipoyl)lysine:NAD+ oxidoreductase, EC 1.8.1.4
   H(+) + NADH(2-) + Enzyme N6-(lipoyl)lysine <=> dihydrolipoylprotein + NAD(+)  (intracellular)
   Genes: ANT_00050 or ANT_04490 or ANT_04500 or ANT_04510 or ANT_04520 or ANT_18140 or ANT_18150 or ANT_14260 or ANT_14270 or ANT_14280

10. (S)-2-methylbutanoyl-CoA:enzyme N6-(dihydrolipoyl)lysine S-(2-methylbutanoyl)transferase, EC 2.3.1.168
   dihydrolipoylprotein + 2-methylbutanoyl-CoA <=> CoA + [Dihydrolipoyllysine-residue (2-methylpropanoyl)transferase] S-(2-methylbutanoyl)dihydrolipoyllysine  (intracellular)
   Genes: ANT_00050

11. L-leucine:NAD+ oxidoreductase (deaminating), EC 1.4.1.9
   H(+) + NADH(2-) + NH4(+) + 4-methyl-2-oxopentanoate <=> L-leucine zwitterion + H2O + NAD(+)  (intracellular)
   Genes: ANT_03350 or ANT_14540

12. L-Leucine:2-oxoglutarate aminotransferase, EC 2.6.1.42, 2.6.1.6, 2.6.1.67
   4-methyl-2-oxopentanoate + L-glutamate <=> L-leucine zwitterion + 2-oxoglutarate  (intracellular)
   Genes: ANT_03350 or ANT_14540 or MetaCyc_GH0F_343_MONOMER

13. L-Valine:2-oxoglutarate aminotransferase, EC 2.6.1.42, 2.6.1.6
   3-methyl-2-oxobutanoate + L-glutamate <=> L-valine zwitterion + 2-oxoglutarate  (intracellular)
   Genes: ANT_03350 or ANT_14540 or MetaCyc_GH0F_343_MONOMER

14. L-Valine:NAD+ oxidoreductase(deaminating), EC 1.4.1.23, 1.4.1.9
   H(+) + NADH(2-) + NH4(+) + 3-methyl-2-oxobutanoate <=> L-valine zwitterion + H2O + NAD(+)  (intracellular)
   Genes: ANT_03350 or ANT_14540

Subsystem: Valine, leucine and isoleucine degradation